filtered-Reactions.tbl (DriesClose/Validation-PaRMMoSaHN): gamma-resorcylate degradation II
Organism: an organism or community that the file does not name
3 reactions and 1 gene.

1. 3-oxoadipate:NAD+ oxidoreductase (rxn02141_c0), EC 1.3.1.32
   H+ + NADH + Maleylacetate -> NAD + 3-Oxoadipate  (cytosol)
   Genes: BCPNCO_18690

2. 3-oxoadipate:NADP+ oxidoreductase (rxn02142_c0), EC 1.3.1.32
   H+ + NADPH + Maleylacetate -> NADP + 3-Oxoadipate  (cytosol)
   Genes: BCPNCO_18690

3. maleylacetate reductase (rxn16086_c0), EC 1.3.1.32
   H+ + NADH + 5-Methylmaleylacetate -> NAD + 2-Methyl-3-oxoadipate  (cytosol)
   Genes: BCPNCO_18690